Phenylalanine metabolism - Pantoea sp. PSNIH1
KEGG pathway pant00360
Organism: Pantoea sp. PSNIH1 (Prokaryotes > Bacteria > Enterobacteria > Pantoea)
Derived from the reference map by orthology, which does not show that the pathway is active here.
Class: Metabolism > Amino acid metabolism

## Reactions
  Phenylpyruvate <=> L-Phenylalanine. L-Phenylalanine + 2-Oxoglutarate <=> Phenylpyruvate + L-Glutamate (R00694, EC 2.6.1.1, 2.6.1.57, 2.6.1.9). Catalysed by aspartate aminotransferase: PSNIH1_11265; histidinol-phosphate aminotransferase: PSNIH1_15825; aromatic-amino-acid transaminase: PSNIH1_07085.
  D-Phenylalanine => Phenylpyruvate. D-Phenylalanine + H2O + Quinone <=> Phenylpyruvate + Ammonia + Hydroquinone (R01374, EC 1.4.5.1). Catalysed by D-amino-acid dehydrogenase: PSNIH1_14350.
  L-Phenylalanine => N-Acetyl-L-phenylalanine. Acetyl-CoA + L-Phenylalanine <=> CoA + N-Acetyl-L-phenylalanine (R00693, EC 2.3.1.53). Catalysed by L-phenylalanine/L-methionine N-acetyltransferase: PSNIH1_04955.
  L-Phenylalanine => 2-Phenylacetamide. L-Phenylalanine + Oxygen <=> 2-Phenylacetamide + CO2 (R00698, EC 1.11.1.21). Catalysed by catalase-peroxidase: PSNIH1_09000.
